Tryptophan metabolism - Aeromonas hydrophila pc104A
KEGG pathway ahp00380
Organism: Aeromonas hydrophila pc104A (Prokaryotes > Bacteria > other Gammaproteobacteria > Aeromonas)
Genes are placed on KEGG's reference pathway by orthology. The organism may not use every step.
Class: Metabolism > Amino acid metabolism

Reactions
- L-Tryptophan => Indole. L-Tryptophan + H2O <=> Indole + Pyruvate + Ammonia (R00673, EC 4.1.99.1). Catalysed by tryptophanase: tnaA (V429_10900).
- 3-Hydroxyanthranilate => Cinnavalininate. 2 3-Hydroxyanthranilate + 4 Oxygen <=> Cinnavalininate + 2 Superoxide + 2 Hydrogen peroxide + 2 H+ (R02670, EC 1.11.1.21, 1.11.1.6). Catalysed by catalase: V429_22045; catalase-peroxidase: V429_07365.
- (Indol-3-yl)acetamide => Indole-3-acetate. (Indol-3-yl)acetamide + H2O <=> Indole-3-acetate + Ammonia (R03096, EC 3.5.1.4). Catalysed by amidase: V429_03940.
- 2-Oxoadipate => Glutaryl-CoA. 2-Oxoadipate + CoA + NAD+ <=> Glutaryl-CoA + CO2 + NADH + H+ (R01933, EC 1.2.1.-). Catalysed by dihydrolipoyl dehydrogenase: V429_21365; 2-oxoglutarate dehydrogenase E2 component (dihydrolipoamide succinyltransferase): V429_10720.
- Glutaryl-CoA => Crotonoyl-CoA. Glutaryl-CoA + Electron-transferring flavoprotein <=> Crotonoyl-CoA + Reduced electron-transferring flavoprotein + CO2 (R02488, EC 1.3.8.6). Catalysed by glutaryl-CoA dehydrogenase: V429_06835.
- Crotonoyl-CoA => (S)-3-Hydroxybutanoyl-CoA. (S)-3-Hydroxybutanoyl-CoA <=> Crotonoyl-CoA + H2O (R03026, EC 4.2.1.17). Catalysed by 3-hydroxyacyl-CoA dehydrogenase / enoyl-CoA hydratase / 3-hydroxybutyryl-CoA epimerase: fadJ (V429_12670); 3-hydroxyacyl-CoA dehydrogenase / enoyl-CoA hydratase / 3-hydroxybutyryl-CoA epimerase / enoyl-CoA isomerase: fadB (V429_00795).
- (S)-3-Hydroxybutanoyl-CoA => Acetoacetyl-CoA. (S)-3-Hydroxybutanoyl-CoA + NAD+ <=> Acetoacetyl-CoA + NADH + H+ (R01975, EC 1.1.1.35). Catalysed by 3-hydroxyacyl-CoA dehydrogenase / enoyl-CoA hydratase / 3-hydroxybutyryl-CoA epimerase: fadJ; 3-hydroxyacyl-CoA dehydrogenase / enoyl-CoA hydratase / 3-hydroxybutyryl-CoA epimerase / enoyl-CoA isomerase: fadB.
- Acetoacetyl-CoA => Acetyl-CoA. 2 Acetyl-CoA <=> CoA + Acetoacetyl-CoA (R00238, EC 2.3.1.9). Catalysed by acetyl-CoA C-acetyltransferase: V429_12735.
